O-Antigen nucleotide sugar biosynthesis - Lacticaseibacillus paracasei subsp. paracasei
KEGG pathway lpap00541
Organism: Lacticaseibacillus paracasei subsp. paracasei (Prokaryotes > Bacteria > Bacilli > Lacticaseibacillus)
The steps and any description are KEGG's general ones. This genome's genes are matched to them by orthology.
Class: Metabolism > Glycan biosynthesis and metabolism

[dTDP-L-Rha biosynthesis, Glc-1P => dTDP-L-Rha (module M00793, complete in this genome)]
Step 1: D-Glucose 1-phosphate => dTDP-glucose. dTTP + D-Glucose 1-phosphate <=> Diphosphate + dTDP-glucose (R02328, EC 2.7.7.24). Catalysed by glucose-1-phosphate thymidylyltransferase: LBPC_2381.
Step 2: dTDP-glucose => dTDP-4-oxo-6-deoxy-D-glucose. dTDP-glucose <=> dTDP-4-oxo-6-deoxy-D-glucose + H2O (R06513, EC 4.2.1.46). Catalysed by dTDP-glucose 4,6-dehydratase: LBPC_2379.
Step 3: dTDP-4-oxo-6-deoxy-D-glucose <=> dTDP-4-dehydro-beta-L-rhamnose (R06514, EC 5.1.3.13). Catalysed by dTDP-4-dehydrorhamnose 3,5-epimerase: LBPC_2380.
Step 4: dTDP-4-dehydro-beta-L-rhamnose => dTDP-L-rhamnose. dTDP-L-rhamnose + NADP+ <=> dTDP-4-dehydro-beta-L-rhamnose + NADPH + H+ (R02777, EC 1.1.1.133). Catalysed by dTDP-4-dehydrorhamnose reductase: LBPC_2378.

[Further reactions]
UDP-N-acetyl-alpha-D-glucosamine <=> UDP-N-acetyl-D-mannosamine (R00420, EC 5.1.3.14). Catalysed by UDP-N-acetylglucosamine 2-epimerase (non-hydrolysing): LBPC_1953.
D-Glucose 1-phosphate <=> UDP-glucose. UTP + D-Glucose 1-phosphate <=> Diphosphate + UDP-glucose (R00289, EC 2.7.7.9). Catalysed by UTP--glucose-1-phosphate uridylyltransferase: LBPC_1027.
N-Acetyl-alpha-D-glucosamine 1-phosphate => UDP-N-acetyl-alpha-D-glucosamine. UTP + N-Acetyl-alpha-D-glucosamine 1-phosphate <=> Diphosphate + UDP-N-acetyl-alpha-D-glucosamine (R00416, EC 2.7.7.23). Catalysed by bifunctional UDP-N-acetylglucosamine pyrophosphorylase / glucosamine-1-phosphate N-acetyltransferase: LBPC_2534.

[Other genes on the map]
LBPC_0586: UDP-glucose 4-epimerase [K01784; EC 5.1.3.2]
LBPC_1958: UDP-glucose 4-epimerase [K01784; EC 5.1.3.2]
LBPC_0275: mannose-6-phosphate isomerase [K01809; EC 5.3.1.8]

[Modules complete in this genome]
dTDP-L-Rha biosynthesis, Glc-1P => dTDP-L-Rha (M00793)
